L-tyrosine biosynthesis I in an organism or community that the file does not name
Subsystem of Andres (Talon-Jost/SynCom), a genome-scale metabolic model of an organism or community that the file does not name. It holds 4 reactions and 9 genes.

1. L-Tryptophan:2-oxoglutarate aminotransferase, EC 2.6.1.1, 2.6.1.57, 2.6.1.27
   2-Oxoglutarate + L-Tryptophan <=> L-Glutamate + Indolepyruvate  (cytosol)
   Genes: gnl_DSMZ_unitig_0_quiver_consensus_1770582_1769404 or gnl_DSMZ_unitig_0_quiver_consensus_2192522_2191335 or gnl_DSMZ_unitig_0_quiver_consensus_2870166_2871335 or gnl_DSMZ_unitig_0_quiver_consensus_5785634_5786785

2. 5-Hydroxy-L-tryptophan:2-oxoglutarate aminotransferase, EC 2.6.1.1, 2.6.1.57, 2.6.1.27
   2-Oxoglutarate + 5-Hydroxy-L-tryptophan <=> L-Glutamate + 5-Hydroxyindolepyruvate  (cytosol)
   Genes: gnl_DSMZ_unitig_0_quiver_consensus_1770582_1769404 or gnl_DSMZ_unitig_0_quiver_consensus_2192522_2191335 or gnl_DSMZ_unitig_0_quiver_consensus_2870166_2871335 or gnl_DSMZ_unitig_0_quiver_consensus_5785634_5786785

3. Chorismate pyruvatemutase, EC 5.4.99.5
   Chorismate => Prephenate  (cytosol)
   Genes: gnl_DSMZ_unitig_0_quiver_consensus_3318913_3317789 or gnl_DSMZ_unitig_0_quiver_consensus_4908018_4909316 or gnl_DSMZ_unitig_0_quiver_consensus_4976810_4975719

4. Prephenate:NAD+ oxidoreductase(decarboxylating), EC 1.3.1.12
   NAD + Prephenate => CO2 + NADH + p-hydroxyphenylpyruvate  (cytosol)
   Genes: gnl_DSMZ_unitig_0_quiver_consensus_4123519_4124490 or gnl_DSMZ_unitig_0_quiver_consensus_4922165_4923214

Genes: gnl_DSMZ_unitig_0_quiver_consensus_1770582_1769404, gnl_DSMZ_unitig_0_quiver_consensus_2192522_2191335, gnl_DSMZ_unitig_0_quiver_consensus_2870166_2871335, gnl_DSMZ_unitig_0_quiver_consensus_5785634_5786785, gnl_DSMZ_unitig_0_quiver_consensus_3318913_3317789, gnl_DSMZ_unitig_0_quiver_consensus_4908018_4909316, gnl_DSMZ_unitig_0_quiver_consensus_4976810_4975719, gnl_DSMZ_unitig_0_quiver_consensus_4123519_4124490, gnl_DSMZ_unitig_0_quiver_consensus_4922165_4923214